Glycerophospholipid metabolism - Pseudomonas sp. 31-12
KEGG pathway pssz00564
Organism: Pseudomonas sp. 31-12 (Prokaryotes > Bacteria > other Gammaproteobacteria > Pseudomonas)
Genes are placed on KEGG's reference pathway by orthology. The organism may not use every step.
Only part of this genome's gene assignments is listed here.
Class: Metabolism > Lipid metabolism

## Reactions
Phosphatidylserine => Phosphatidylethanolamine. Phosphatidylserine <=> Phosphatidylethanolamine + CO2 (R02055, EC 4.1.1.65). Catalysed by phosphatidylserine decarboxylase: psd (DJ564_03590).
CDP-diacylglycerol => Phosphatidylglycerophosphate. CDP-diacylglycerol + sn-Glycerol 3-phosphate <=> CMP + Phosphatidylglycerophosphate (R01801, EC 2.7.8.5). Catalysed by CDP-diacylglycerol---glycerol-3-phosphate 3-phosphatidyltransferase: pgsA (DJ564_17920).

## Modules complete in this genome
Phosphatidylethanolamine (PE) biosynthesis, PA => PS => PE (M00093)
